Pathway: Citrate cycle (TCA cycle) - Haloarcula hispanica ATCC 33960
KEGG pathway hhi00020
Organism: Haloarcula hispanica ATCC 33960 (Prokaryotes > Archaea > Methanobacteriota > Haloarcula)
Derived from the reference map by orthology, which does not show that the pathway is active here.
Class: Metabolism > Carbohydrate metabolism

The citrate cycle (TCA cycle, Krebs cycle) is an important aerobic pathway for the final steps of the oxidation of carbohydrates and fatty acids. The cycle starts with acetyl-CoA, the activated form of acetate, derived from glycolysis and pyruvate oxidation for carbohydrates and from beta oxidation of fatty acids. The two-carbon acetyl group in acetyl-CoA is transferred to the four-carbon compound of oxaloacetate to form the six-carbon compound of citrate. In a series of reactions two carbons in citrate are oxidized to CO2 and the reaction pathway supplies NADH for use in the oxidative phosphorylation and other metabolic processes. The pathway also supplies important precursor metabolites including 2-oxoglutarate. At the end of the cycle the remaining four-carbon part is transformed back to oxaloacetate. According to the genome sequence data, many organisms seem to lack genes for the full cycle, but contain genes for specific segments.

Citrate cycle (TCA cycle, Krebs cycle) (module M00009, complete in this genome):
Step 1: Acetyl-CoA + Oxaloacetate <=> Citrate. Citrate + CoA <=> Acetyl-CoA + H2O + Oxaloacetate (R00351, EC 2.3.3.5). Catalysed by 2-methylcitrate synthase: citZ (HAH_2941).
Step 2: Citrate <=> Isocitrate. Citrate <=> cis-Aconitate + H2O (R01325, EC 4.2.1.3). Catalysed by aconitate hydratase A / 2-methylisocitrate dehydratase: acnB (HAH_2640). Then: Isocitrate <=> cis-Aconitate + H2O (R01900, EC 4.2.1.3). Catalysed by aconitate hydratase A / 2-methylisocitrate dehydratase: acnB. Alternatively: Citrate <=> Isocitrate (R01324, EC 4.2.1.3). Catalysed by aconitate hydratase A / 2-methylisocitrate dehydratase: acnB.
Step 3: Isocitrate => 2-Oxoglutarate. Isocitrate + NADP+ <=> Oxalosuccinate + NADPH + H+ (R01899, EC 1.1.1.42). Catalysed by isocitrate dehydrogenase: icd (HAH_0647). Then: Oxalosuccinate <=> 2-Oxoglutarate + CO2 (R00268, EC 1.1.1.42). Catalysed by isocitrate dehydrogenase: icd. Alternatively: Isocitrate + NADP+ <=> 2-Oxoglutarate + CO2 + NADPH + H+ (R00267, EC 1.1.1.42). Catalysed by isocitrate dehydrogenase: icd.
Step 4: 2-Oxoglutarate + Enzyme N6-(lipoyl)lysine => [Dihydrolipoyllysine-residue succinyltransferase] S-succinyldihydrolipoyllysine. Reaction R00621 then R03316 or R01700. No gene is listed for this step.
Step 5: [Dihydrolipoyllysine-residue succinyltransferase] S-succinyldihydrolipoyllysine <=> Succinyl-CoA + Enzyme N6-(dihydrolipoyl)lysine. Reaction R02570. No gene is listed for this step.
Step 6: Enzyme N6-(dihydrolipoyl)lysine <=> Enzyme N6-(lipoyl)lysine. Enzyme N6-(dihydrolipoyl)lysine + NAD+ <=> Enzyme N6-(lipoyl)lysine + NADH + H+ (R07618, EC 1.8.1.4). Catalysed by dihydrolipoyl dehydrogenase: pdhD1 (HAH_0213), pdhD3 (HAH_4312).
* Alternative to steps 4-5: 2-Oxoglutarate <=> Succinyl-CoA. 2 Reduced ferredoxin + Succinyl-CoA + CO2 + 2 H+ <=> 2 Oxidized ferredoxin + 2-Oxoglutarate + CoA (R01197, EC 1.2.7.11, 1.2.7.3). Catalysed by 2-oxoglutarate/2-oxoacid ferredoxin oxidoreductase subunit alpha: porA (HAH_1366); 2-oxoglutarate/2-oxoacid ferredoxin oxidoreductase subunit beta: porB (HAH_1367).
Step 7: Succinyl-CoA <=> Succinate. ATP + Succinate + CoA <=> ADP + Orthophosphate + Succinyl-CoA (R00405, EC 6.2.1.5). Catalysed by succinyl-CoA synthetase alpha subunit: sucD (HAH_1166); succinyl-CoA synthetase beta subunit: sucC (HAH_1167).
Step 8: Succinate <=> Fumarate. Quinone + Succinate <=> Hydroquinone + Fumarate (R02164, EC 1.3.5.1). Catalysed by succinate dehydrogenase flavoprotein subunit: sdhA1 (HAH_0893), sdhA2 (HAH_1707); succinate dehydrogenase iron-sulfur subunit: sdhB (HAH_1705); succinate dehydrogenase cytochrome b subunit: sdhC (HAH_1703).
Step 9: Fumarate <=> (S)-Malate. (S)-Malate <=> Fumarate + H2O (R01082, EC 4.2.1.2). Catalysed by fumarate hydratase, class II: fumC (HAH_0789).
Step 10: (S)-Malate <=> Oxaloacetate. (S)-Malate + NAD+ <=> Oxaloacetate + NADH + H+ (R00342, EC 1.1.1.37). Catalysed by malate dehydrogenase: mdhA (HAH_3101).

Further reactions:
* Pyruvate <=> Acetyl-CoA. 2 Reduced ferredoxin + Acetyl-CoA + CO2 + 2 H+ <=> 2 Oxidized ferredoxin + Pyruvate + CoA (R01196, EC 1.2.7.11). Catalysed by 2-oxoglutarate/2-oxoacid ferredoxin oxidoreductase subunit alpha: porA; 2-oxoglutarate/2-oxoacid ferredoxin oxidoreductase subunit beta: porB.

Modules complete in this genome:
* Citrate cycle, first carbon oxidation, oxaloacetate => 2-oxoglutarate (M00010)
* Citrate cycle, second carbon oxidation, 2-oxoglutarate => oxaloacetate (M00011)
* Citrate cycle (TCA cycle, Krebs cycle) (M00009)
* Methylaspartate cycle (M00740)
* Pyruvate oxidation, pyruvate => acetyl-CoA (M00307)
